ModelinRefCondition_sl2a6o_c (bgoli/cbmpy-dev): Methylglyoxal Metabolism
Organism: an organism or community that the file does not name
3 reactions.
The model file names no subsystems; reactions are grouped by the subsystem or pathway that their identifiers have in BiGG, VMH, KEGG or MetaCyc, so a group may be only a fragment of its pathway.

reaction | equation | compartment | EC | gene rule | PMID
methylglyoxal synthase | Dihydroxyacetone phosphate => Phosphate + Methylglyoxal | cytosol | 4.2.3.3 | - | -
lactoylglutathione lyase | Reduced glutathione + Methylglyoxal <=> (R)-S-Lactoylglutathione | cytosol | 4.4.1.5 | - | -
hydroxyacylglutathione hydrolase | H2O + (R)-S-Lactoylglutathione => H+ + Reduced glutathione + D-Lactate | cytosol | 3.1.2.6 | - | -